DP (cumbof/muODE): 1,4-dimethylbenzene degradation to 4-methylbenzoate
Organism: an organism or community that the file does not name
3 reactions and 2 genes.

1. Benzaldehyde:NAD+ oxidoreductase, EC 1.2.1.29
   H2O + NAD + Benzaldehyde <=> 2 H+ + NADH + Benzoate  (cytosol)

2. Phenylethylalcohol:NAD+ oxidoreductase, EC 1.1.1.1
   NAD + 2-phenylethanol <=> H+ + NADH + alpha-Tolualdehyde  (cytosol)
   Genes: DS996351_1_265 or DS996356_1_89

3. 4-Hydroxyphenylethanol:NAD+ oxidoreductase, EC 1.1.1.1
   NAD + Tyrosol <=> H+ + NADH + 4-Hydroxyphenylacetaldehyde  (cytosol)
   Genes: DS996351_1_265 or DS996356_1_89

Genes: DS996351_1_265, DS996356_1_89